One subsystem of AGORA2 Escherichia coli O104 H4 str GOS1, a genome-scale metabolic model of Escherichia coli O104 H4 str GOS1, version 2.01: 205 reactions and 76 genes (part 1 of 2).

1. 2-Acyl-1-(1-alkenyl)-sn-glycero-3-phosphate hydrolase
   2-Acyl-1-(1-Alkenyl)-Sn-Glycero-3-Phosphate + H2O <=> 1-Alkenyl-2-acylglycerol + 2 H+ + phosphate  (cytosol)
   Genes: WP_001299673.1

2. CDPcholine:1-alkenyl-2-acylglycerol cholinephosphotransferase
   1-Alkenyl-2-acylglycerol + CDPcholine <=> Choline plasmalogen + CMP + H+  (cytosol)
   Genes: WP_001297350.1

3. Acetyl-CoA:1-alkyl-sn-glycero-3-phosphate 2-O-acetyltransferase
   1-alkyl-sn-glycerol 3-phosphate(1-) + Acetyl-CoA + H+ <=> 2-Acetyl-1-alkyl-sn-glycero-3-phosphate + CoA  (cytosol)
   Genes: IQ3_RS0125750 or WP_000989416.1

4. 14-methyl-hexa-decanoyl-ACP[acyl-carrier-protein] transferase, EC 2.3.1.180
   14-methyl-hexa-decanoyl-ACP + CoA <=> acyl carrier protein + fa12coa,Anteiso-C17:0 CoA Anteisoheptadecanoyl-CoA  (cytosol)
   Genes: IQ3_RS0116435 or WP_000191371.1

5. 2-methylbutanoyl-CoA[acyl-carrier-protein] transferase, EC 2.3.1.180
   2-methylbutanoyl-CoA(4-) + acyl carrier protein <=> 2-methylbutanoyl-ACP,2-methylbutyryl-ACP + CoA  (cytosol)
   Genes: IQ3_RS0116435 or WP_000191371.1

6. 12-methyl-tetra-decanoyl-ACP[acyl-carrier-protein] transferase, EC 2.3.1.180
   12-methyl-tetra-decanoyl-ACP + CoA <=> acyl carrier protein + fa4coa,Anteiso-C15:0 CoA Anteisopentadecanoyl-CoA  (cytosol)
   Genes: WP_000191371.1 or IQ3_RS0116435

7. 2-methylpropionyl-CoA[acyl-carrier-protein] transferase, EC 2.3.1.180
   acyl carrier protein + isobutyryl-CoA(4-) <=> 2-methylpropionyl-ACP,isobutyryl-ACP + CoA  (cytosol)
   Genes: WP_000191371.1 or IQ3_RS0116435

8. 14-methyl-pentadecanoyl-ACP[acyl-carrier-protein] transferase, EC 2.3.1.180
   14-methyl-pentadecanoyl-ACP + CoA <=> acyl carrier protein + fa6coa,Iso-C16:0 CoA Isohexadecanoyl-CoA  (cytosol)
   Genes: IQ3_RS0116435 or WP_000191371.1

9. 15-methyl-hexa-decanoyl-ACP[acyl-carrier-protein] transferase, EC 2.3.1.180
   15-methyl-hexa-decanoyl-ACP + CoA <=> acyl carrier protein + fa11coa, Iso-C17:0 CoA Isoheptadecanoyl-CoA  (cytosol)
   Genes: IQ3_RS0116435 or WP_000191371.1

10. 13-methyl-tetra-decanoyl-ACP[acyl-carrier-protein] transferase, EC 2.3.1.180
   13-methyl-tetra-decanoyl-ACP + CoA <=> acyl carrier protein + fa3coa,Iso-C15:0 CoA Isopentadecanoyl-CoA  (cytosol)
   Genes: IQ3_RS0116435 or WP_000191371.1

11. 12-methyl-tridecanoyl-ACP[acyl-carrier-protein] transferase, EC 2.3.1.180
   12-methyl-tridecanoyl-ACP + CoA <=> acyl carrier protein + fa1coa,Iso-C14:0 CoA Isotetradecanoyl-CoA  (cytosol)
   Genes: WP_000191371.1 or IQ3_RS0116435

12. 3-methylbutanoyl-CoA[acyl-carrier-protein] transferase, EC 2.3.1.180
   acyl carrier protein + Isovaleryl-CoA <=> 3-methylbutanoyl-ACP,isovaleryl-ACP + CoA  (cytosol)
   Genes: WP_000191371.1 or IQ3_RS0116435

13. hexadecanoyl-ACP[acyl-carrier-protein] transferase, EC 2.3.1.180
   CoA + Palmitoyl-ACP (n-C16:0ACP) <=> acyl carrier protein + Palmitoyl-CoA (n-C16:0CoA)  (cytosol)
   Genes: IQ3_RS0116435 or WP_000191371.1

14. stearyl-ACP[acyl-carrier-protein] transferase, EC 2.3.1.180
   CoA + Octadecanoyl-ACP (n-C18:0ACP) <=> acyl carrier protein + Stearoyl-CoA (n-C18:0CoA)  (cytosol)
   Genes: WP_000191371.1 or IQ3_RS0116435

15. tetradecanoyl-ACP[acyl-carrier-protein] transferase, EC 2.3.1.180
   CoA + Myristoyl-ACP (n-C14:0ACP) <=> acyl carrier protein + Tetradecanoyl-CoA (n-C14:0CoA)  (cytosol)
   Genes: WP_000191371.1 or IQ3_RS0116435

16. myristoyl-1-acylglycerol-3-phosphate O-acyltransferase, EC 2.3.1.51
   1-tetradecanoyl-sn-glycerol 3-phosphate + Tetradecanoyl-CoA (n-C14:0CoA) => CoA + 1,2-ditetradecanoyl-sn-glycerol 3-phosphate  (cytosol)
   Genes: IQ3_RS0123215 or WP_000965703.1

17. CDP-diacylglycerol synthetase (n-C14:0), EC 2.7.7.41
   CTP + H+ + 1,2-ditetradecanoyl-sn-glycerol 3-phosphate => CDP-1,2-ditetradecanoylglycerol + Diphosphate  (cytosol)
   Genes: WP_000922446.1 or IQ3_RS0115050 or IQ3_RS0114550

18. CDP-Diacylglycerol pyrophostatase (n-C14:0), EC 3.6.1.26
   CDP-1,2-ditetradecanoylglycerol + H2O => CMP + 2 H+ + 1,2-ditetradecanoyl-sn-glycerol 3-phosphate  (cytosol)
   Genes: WP_000708998.1 or IQ3_RS0112105

19. Phosphatidylglycerol synthase (n-C14:0), EC 2.7.8.5
   CDP-1,2-ditetradecanoylglycerol + Glycerol 3-phosphate => CMP + H+ + Phosphatidylglycerophosphate (ditetradecanoyl, n-C14:0)  (cytosol)
   Genes: WP_001160187.1 or IQ3_RS0110965 or IQ3_RS0115055

20. phosphatidylglycerol phosphate phosphatase (n-C14:0), EC 3.1.3.27
   H2O + Phosphatidylglycerophosphate (ditetradecanoyl, n-C14:0) => Phosphatidylglycerol (ditetradecanoyl, n-C14:0) + phosphate  (cytosol)
   Genes: (WP_000154044.1 or IQ3_RS0118230) or (IQ3_RS0115550 or WP_001256538.1)

21. myristoyl-cardiolipin synthase, EC 2.7.8.-
   2 Phosphatidylglycerol (ditetradecanoyl, n-C14:0) <=> cardiolipin (tetratetradecanoyl, n-C14:0) + Glycerol  (cytosol)
   Genes: IQ3_RS0104535 or IQ3_RS0117120

22. palmitoyl-cardiolipin synthase, EC 2.7.8.-
   2 Phosphatidylglycerol (dihexadecanoyl, n-C16:0) <=> cardiolipin (tetrahexadecanoyl, n-C16:0) + Glycerol  (cytosol)
   Genes: IQ3_RS0104535 or IQ3_RS0117120

23. stearoyl-cardiolipin synthase, EC 2.7.8.-
   2 Phosphatidylglycerol (dioctadecanoyl, n-C18:0) <=> cardiolipin (tetraoctadecanoyl, n-C18:0) + Glycerol  (cytosol)
   Genes: IQ3_RS0104535 or IQ3_RS0117120

24. anteisopentadecanoyl-cardiolipin synthase, EC 2.7.8.-
   2 Phosphatidylglycerol (12-methyl-tetradecanoyl, anteiso-C15) <=> cardiolipin (12-methyl-tetradecanoyl, anteiso-C15) + Glycerol  (cytosol)
   Genes: IQ3_RS0117120 or IQ3_RS0104535

25. anteisoheptadecanoyl-cardiolipin synthase, EC 2.7.8.-
   2 Phosphatidylglycerol (14-methyl-hexadecanoyl, anteiso-C17) <=> cardiolipin (14-methyl-hexadecanoyl, anteiso-C17) + Glycerol  (cytosol)
   Genes: IQ3_RS0104535 or IQ3_RS0117120

26. isotetradecanoyl-cardiolipin synthase, EC 2.7.8.-
   2 Phosphatidylglycerol (12-methyltridecanoyl, iso-C14) <=> cardiolipin (12-methyl-tridecanoyl, iso-C14) + Glycerol  (cytosol)
   Genes: IQ3_RS0117120 or IQ3_RS0104535

27. isopentadecanoyl-cardiolipin synthase, EC 2.7.8.-
   2 Phosphatidylglycerol (13-methyltetradecanoyl, iso-C15) <=> cardiolipin (13-methyl-tetradecanoyl, iso-C15) + Glycerol  (cytosol)
   Genes: IQ3_RS0117120 or IQ3_RS0104535

28. isohexadecanoyl-cardiolipin synthase, EC 2.7.8.-
   2 Phosphatidylglycerol (14-methylpentadecanoyl, iso-C16) <=> cardiolipin (14-methyl-pentadecanoyl, iso-C16) + Glycerol  (cytosol)
   Genes: IQ3_RS0117120 or IQ3_RS0104535

29. isoheptadecanoyl-cardiolipin synthase, EC 2.7.8.-
   2 Phosphatidylglycerol (15-methyl-hexadecanoyl, iso-C17) <=> cardiolipin (15-methyl-hexadecanoyl, iso-C17) + Glycerol  (cytosol)
   Genes: IQ3_RS0117120 or IQ3_RS0104535

30. Glycerol dehydrogenase, EC 1.1.1.6
   Glycerol + NAD+ => glycerone + H+ + NADH  (cytosol)
   Genes: (IQ3_RS0119275 or IQ3_RS0126515 or WP_000349589.1) or (IQ3_RS0119275 or IQ3_RS0126515 or WP_000349589.1)

31. Glycerol Kinase, EC 2.7.1.30
   ATP + Glycerol => ADP + Glycerol 3-phosphate + H+  (cytosol)
   Genes: IQ3_RS0112065 or WP_029208390.1

32. glycerol-3-phosphate acyltransferase (C12:0), EC 2.3.1.15
   Dodecanoyl-ACP (n-C12:0ACP) + Glycerol 3-phosphate => 1-acyl-sn-glycerol 3-phosphate(2-) + acyl carrier protein  (cytosol)
   Genes: (IQ3_RS0123580 or WP_001272796.1) or (IQ3_RS0109420 and IQ3_RS0116425)

33. 1-tetradecanoyl-sn-glycerol 3-phosphate O-acyltransferase (n-C12:0), EC 2.3.1.51
   1-acyl-sn-glycerol 3-phosphate(2-) + Dodecanoyl-ACP (n-C12:0ACP) => acyl carrier protein + 1,2-didodecanoyl-sn-glycerol 3-phosphate  (cytosol)
   Genes: IQ3_RS0123215 or WP_000965703.1

34. CDP-diacylglycerol synthetase (n-C12:0), EC 2.7.7.41
   CTP + H+ + 1,2-didodecanoyl-sn-glycerol 3-phosphate => CDP-1,2-didodecanoylglycerol + Diphosphate  (cytosol)
   Genes: WP_000922446.1 or IQ3_RS0115050 or IQ3_RS0114550

35. CDP-Diacylglycerol pyrophostatase (n-C12:0), EC 3.6.1.26
   CDP-1,2-didodecanoylglycerol + H2O => CMP + 2 H+ + 1,2-didodecanoyl-sn-glycerol 3-phosphate  (cytosol)
   Genes: WP_000708998.1 or IQ3_RS0112105

36. Phosphatidylglycerol synthase (n-C12:0), EC 2.7.8.5
   CDP-1,2-didodecanoylglycerol + Glycerol 3-phosphate => CMP + H+ + Phosphatidylglycerophosphate (didodecanoyl, n-C12:0)  (cytosol)
   Genes: IQ3_RS0115055 or IQ3_RS0110965 or WP_001160187.1

37. phosphatidylglycerol phosphate phosphatase (n-C14:0), EC 3.1.3.27
   H2O + Phosphatidylglycerophosphate (didodecanoyl, n-C12:0) => Phosphatidylglycerol (didodecanoyl, n-C12:0) + phosphate  (cytosol)
   Genes: (IQ3_RS0118230 or WP_000154044.1) or (IQ3_RS0115550 or WP_001256538.1)

38. Phosphatidylserine syntase (n-C12:0), EC 2.7.8.8
   CDP-1,2-didodecanoylglycerol + L-serine => CMP + H+ + phosphatidylserine (didodecanoyl, n-C12:0)  (cytosol)
   Genes: IQ3_RS0102340

39. Phosphatidylserine decarboxylase (n-C12:0), EC 4.1.1.65
   H+ + phosphatidylserine (didodecanoyl, n-C12:0) => CO2 + phosphatidylethanolamine (didodecanoyl, n-C12:0)  (cytosol)
   Genes: IQ3_RS0122310

40. Lysophospholipase L1 (2-acylglycerophosphotidate, n-C12:0), EC 3.1.1.5
   1-acyl-sn-glycerol 3-phosphate(2-) + H2O => laurate + Glycerol 3-phosphate + H+  (cytosol)
   Genes: IQ3_RS0100310 or WP_000487654.1

41. glycerol-3-phosphate acyltransferase (C14:0), EC 2.3.1.15
   Glycerol 3-phosphate + Myristoyl-ACP (n-C14:0ACP) => 1-tetradecanoyl-sn-glycerol 3-phosphate + acyl carrier protein  (cytosol)
   Genes: (WP_001272796.1 or IQ3_RS0123580) or (IQ3_RS0116425 and IQ3_RS0109420)

42. 1-tetradecanoyl-sn-glycerol 3-phosphate O-acyltransferase (n-C14:0), EC 2.3.1.51
   1-tetradecanoyl-sn-glycerol 3-phosphate + Myristoyl-ACP (n-C14:0ACP) => acyl carrier protein + 1,2-ditetradecanoyl-sn-glycerol 3-phosphate  (cytosol)
   Genes: WP_000965703.1 or IQ3_RS0123215

43. Lysophospholipase L1 (2-acylglycerophosphotidate, n-C14:0), EC 3.1.1.5
   1-tetradecanoyl-sn-glycerol 3-phosphate + H2O => Glycerol 3-phosphate + H+ + tetradecanoate (n-C14:0)  (cytosol)
   Genes: WP_000487654.1 or IQ3_RS0100310

44. glycerol-3-phosphate acyltransferase (C14:1), EC 2.3.1.15
   Glycerol 3-phosphate + cis-tetradec-7-enoyl-[acyl-carrier protein] (n-C14:1) => 1-tetradec-7-enoyl-sn-glycerol 3-phosphate + acyl carrier protein  (cytosol)
   Genes: (IQ3_RS0123580 or WP_001272796.1) or (IQ3_RS0109420 and IQ3_RS0116425)

45. 1-tetradec-7-enoyl-sn-glycerol 3-phosphate O-acyltransferase (n-C14:1), EC 2.3.1.51
   1-tetradec-7-enoyl-sn-glycerol 3-phosphate + cis-tetradec-7-enoyl-[acyl-carrier protein] (n-C14:1) => acyl carrier protein + 1,2-ditetradec-7-enoyl-sn-glycerol 3-phosphate  (cytosol)
   Genes: IQ3_RS0123215 or WP_000965703.1

46. CDP-diacylglycerol synthetase (n-C14:1), EC 2.7.7.41
   CTP + H+ + 1,2-ditetradec-7-enoyl-sn-glycerol 3-phosphate => CDP-1,2-ditetradec-7-enoylglycerol + Diphosphate  (cytosol)
   Genes: IQ3_RS0114550 or IQ3_RS0115050 or WP_000922446.1

47. CDP-Diacylglycerol pyrophostatase (n-C14:1), EC 3.6.1.26
   CDP-1,2-ditetradec-7-enoylglycerol + H2O => CMP + 2 H+ + 1,2-ditetradec-7-enoyl-sn-glycerol 3-phosphate  (cytosol)
   Genes: WP_000708998.1 or IQ3_RS0112105

48. Phosphatidylglycerol synthase (n-C14:1), EC 2.7.8.5
   CDP-1,2-ditetradec-7-enoylglycerol + Glycerol 3-phosphate => CMP + H+ + Phosphatidylglycerophosphate (ditetradec-7-enoyl, n-C14:1)  (cytosol)
   Genes: IQ3_RS0110965 or IQ3_RS0115055 or WP_001160187.1

49. phosphatidylglycerol phosphate phosphatase (n-C14:1), EC 3.1.3.27
   H2O + Phosphatidylglycerophosphate (ditetradec-7-enoyl, n-C14:1) => Phosphatidylglycerol (ditetradec-7-enoyl, n-C14:1) + phosphate  (cytosol)
   Genes: (WP_000154044.1 or IQ3_RS0118230) or (WP_001256538.1 or IQ3_RS0115550)

50. Phosphatidylserine syntase (n-C14:1), EC 2.7.8.8
   CDP-1,2-ditetradec-7-enoylglycerol + L-serine => CMP + H+ + phosphatidylserine (ditetradec-7-enoyl, n-C14:1)  (cytosol)
   Genes: IQ3_RS0102340

51. Phosphatidylserine decarboxylase (n-C14:1), EC 4.1.1.65
   H+ + phosphatidylserine (ditetradec-7-enoyl, n-C14:1) => CO2 + phosphatidylethanolamine (ditetradec-7-enoyl, n-C14:1)  (cytosol)
   Genes: IQ3_RS0122310

52. Lysophospholipase L1 (2-acylglycerophosphotidate, n-C14:1), EC 3.1.1.5
   1-tetradec-7-enoyl-sn-glycerol 3-phosphate + H2O => Glycerol 3-phosphate + H+ + tetradecenoate (n-C14:1)  (cytosol)
   Genes: WP_000487654.1 or IQ3_RS0100310

53. glycerol-3-phosphate acyltransferase (C16:0), EC 2.3.1.15
   Glycerol 3-phosphate + Palmitoyl-ACP (n-C16:0ACP) => 1-hexadecanoyl-sn-glycerol 3-phosphate + acyl carrier protein  (cytosol)
   Genes: (WP_001272796.1 or IQ3_RS0123580) or (IQ3_RS0116425 and IQ3_RS0109420)

54. palmitoyl-1-acylglycerol-3-phosphate O-acyltransferase, EC 2.3.1.51
   1-hexadecanoyl-sn-glycerol 3-phosphate + Palmitoyl-CoA (n-C16:0CoA) => CoA + 1,2-dihexadecanoyl-sn-glycerol 3-phosphate  (cytosol)
   Genes: IQ3_RS0123215 or WP_000965703.1

55. CDP-diacylglycerol synthetase (n-C16:0), EC 2.7.7.41
   CTP + H+ + 1,2-dihexadecanoyl-sn-glycerol 3-phosphate => CDP-1,2-dihexadecanoylglycerol + Diphosphate  (cytosol)
   Genes: WP_000922446.1 or IQ3_RS0115050 or IQ3_RS0114550

56. CDP-Diacylglycerol pyrophostatase (n-C16:0), EC 3.6.1.26
   CDP-1,2-dihexadecanoylglycerol + H2O => CMP + 2 H+ + 1,2-dihexadecanoyl-sn-glycerol 3-phosphate  (cytosol)
   Genes: IQ3_RS0112105 or WP_000708998.1

57. Phosphatidylglycerol synthase (n-C16:0), EC 2.7.8.5
   CDP-1,2-dihexadecanoylglycerol + Glycerol 3-phosphate => CMP + H+ + Phosphatidylglycerophosphate (dihexadecanoyl, n-C16:0)  (cytosol)
   Genes: WP_001160187.1 or IQ3_RS0110965 or IQ3_RS0115055

58. phosphatidylglycerol phosphate phosphatase (n-C16:0), EC 3.1.3.27
   H2O + Phosphatidylglycerophosphate (dihexadecanoyl, n-C16:0) => Phosphatidylglycerol (dihexadecanoyl, n-C16:0) + phosphate  (cytosol)
   Genes: (WP_000154044.1 or IQ3_RS0118230) or (IQ3_RS0115550 or WP_001256538.1)

59. Phosphatidylserine syntase (n-C16:0), EC 2.7.8.8
   CDP-1,2-dihexadecanoylglycerol + L-serine => CMP + H+ + phosphatidylserine (dihexadecanoyl, n-C16:0)  (cytosol)
   Genes: IQ3_RS0102340

60. Phosphatidylserine decarboxylase (n-C16:0), EC 4.1.1.65
   H+ + phosphatidylserine (dihexadecanoyl, n-C16:0) => CO2 + phosphatidylethanolamine (dihexadecanoyl, n-C16:0)  (cytosol)
   Genes: IQ3_RS0122310

61. 1-hexadecanoyl-sn-glycerol 3-phosphate O-acyltransferase (n-C16:0), EC 2.3.1.51
   1-hexadecanoyl-sn-glycerol 3-phosphate + Palmitoyl-ACP (n-C16:0ACP) => acyl carrier protein + 1,2-dihexadecanoyl-sn-glycerol 3-phosphate  (cytosol)
   Genes: WP_000965703.1 or IQ3_RS0123215

62. Lysophospholipase L1 (2-acylglycerophosphotidate, n-C16:0), EC 3.1.1.5
   1-hexadecanoyl-sn-glycerol 3-phosphate + H2O => Glycerol 3-phosphate + H+ + Hexadecanoate (n-C16:0)  (cytosol)
   Genes: WP_000487654.1 or IQ3_RS0100310

63. glycerol-3-phosphate acyltransferase (C16:1), EC 2.3.1.15
   Glycerol 3-phosphate + cis-hexadec-9-enoyl-[acyl-carrier protein] (n-C16:1) => 1-hexadec-9-enoyl-sn-glycerol 3-phosphate + acyl carrier protein  (cytosol)
   Genes: (WP_001272796.1 or IQ3_RS0123580) or (IQ3_RS0109420 and IQ3_RS0116425)

64. 1-hexadec-7-enoyl-sn-glycerol 3-phosphate O-acyltransferase (n-C16:1), EC 2.3.1.51
   1-hexadec-9-enoyl-sn-glycerol 3-phosphate + cis-hexadec-9-enoyl-[acyl-carrier protein] (n-C16:1) => acyl carrier protein + 1,2-dihexadec-9-enoyl-sn-glycerol 3-phosphate  (cytosol)
   Genes: IQ3_RS0123215 or WP_000965703.1

65. CDP-diacylglycerol synthetase (n-C16:1), EC 2.7.7.41
   CTP + H+ + 1,2-dihexadec-9-enoyl-sn-glycerol 3-phosphate => CDP-1,2-dihexadec-9-enoylglycerol + Diphosphate  (cytosol)
   Genes: WP_000922446.1 or IQ3_RS0114550 or IQ3_RS0115050

66. CDP-Diacylglycerol pyrophostatase (n-C16:1), EC 3.6.1.26
   CDP-1,2-dihexadec-9-enoylglycerol + H2O => CMP + 2 H+ + 1,2-dihexadec-9-enoyl-sn-glycerol 3-phosphate  (cytosol)
   Genes: WP_000708998.1 or IQ3_RS0112105

67. Phosphatidylglycerol synthase (n-C16:1), EC 2.7.8.5
   CDP-1,2-dihexadec-9-enoylglycerol + Glycerol 3-phosphate => CMP + H+ + Phosphatidylglycerophosphate (dihexadec-9-enoyl, n-C16:1)  (cytosol)
   Genes: IQ3_RS0115055 or IQ3_RS0110965 or WP_001160187.1

68. phosphatidylglycerol phosphate phosphatase (n-C16:1), EC 3.1.3.27
   H2O + Phosphatidylglycerophosphate (dihexadec-9-enoyl, n-C16:1) => Phosphatidylglycerol (dihexadec-9-enoyl, n-C16:1) + phosphate  (cytosol)
   Genes: (WP_000154044.1 or IQ3_RS0118230) or (IQ3_RS0115550 or WP_001256538.1)

69. Phosphatidylserine syntase (n-C16:1), EC 2.7.8.8
   CDP-1,2-dihexadec-9-enoylglycerol + L-serine => CMP + H+ + phosphatidylserine (dihexadec-9-enoyl, n-C16:1)  (cytosol)
   Genes: IQ3_RS0102340

70. Phosphatidylserine decarboxylase (n-C16:1), EC 4.1.1.65
   H+ + phosphatidylserine (dihexadec-9-enoyl, n-C16:1) => CO2 + phosphatidylethanolamine (dihexadec-9enoyl, n-C16:1)  (cytosol)
   Genes: IQ3_RS0122310

71. Lysophospholipase L1 (2-acylglycerophosphotidate, n-C16:1), EC 3.1.1.5
   1-hexadec-9-enoyl-sn-glycerol 3-phosphate + H2O => Glycerol 3-phosphate + H+ + Hexadecenoate (n-C16:1)  (cytosol)
   Genes: IQ3_RS0100310 or WP_000487654.1

72. glycerol-3-phosphate acyltransferase (C18:0), EC 2.3.1.15
   Glycerol 3-phosphate + Octadecanoyl-ACP (n-C18:0ACP) => 1-octadecanoyl-sn-glycerol 3-phosphate + acyl carrier protein  (cytosol)
   Genes: (WP_001272796.1 or IQ3_RS0123580) or (IQ3_RS0109420 and IQ3_RS0116425)

73. stearoyl-1-acylglycerol-3-phosphate O-acyltransferase, EC 2.3.1.51
   1-octadecanoyl-sn-glycerol 3-phosphate + Stearoyl-CoA (n-C18:0CoA) => CoA + 1,2-dioctadecanoyl-sn-glycerol 3-phosphate  (cytosol)
   Genes: IQ3_RS0123215 or WP_000965703.1

74. CDP-diacylglycerol synthetase (n-C18:0), EC 2.7.7.41
   CTP + H+ + 1,2-dioctadecanoyl-sn-glycerol 3-phosphate => CDP-1,2-dioctadecanoylglycerol + Diphosphate  (cytosol)
   Genes: WP_000922446.1 or IQ3_RS0114550 or IQ3_RS0115050

75. CDP-Diacylglycerol pyrophostatase (n-C18:0), EC 3.6.1.26
   CDP-1,2-dioctadecanoylglycerol + H2O => CMP + 2 H+ + 1,2-dioctadecanoyl-sn-glycerol 3-phosphate  (cytosol)
   Genes: IQ3_RS0112105 or WP_000708998.1

76. Phosphatidylglycerol synthase (n-C18:0), EC 2.7.8.5
   CDP-1,2-dioctadecanoylglycerol + Glycerol 3-phosphate => CMP + H+ + Phosphatidylglycerophosphate (dioctadecanoyl, n-C18:0)  (cytosol)
   Genes: IQ3_RS0110965 or IQ3_RS0115055 or WP_001160187.1

77. phosphatidylglycerol phosphate phosphatase (n-C18:0), EC 3.1.3.27
   H2O + Phosphatidylglycerophosphate (dioctadecanoyl, n-C18:0) => Phosphatidylglycerol (dioctadecanoyl, n-C18:0) + phosphate  (cytosol)
   Genes: (IQ3_RS0118230 or WP_000154044.1) or (WP_001256538.1 or IQ3_RS0115550)

78. Phosphatidylserine syntase (n-C18:0), EC 2.7.8.8
   CDP-1,2-dioctadecanoylglycerol + L-serine => CMP + H+ + phosphatidylserine (dioctadecanoyl, n-C18:0)  (cytosol)
   Genes: IQ3_RS0102340

79. Phosphatidylserine decarboxylase (n-C18:0), EC 4.1.1.65
   H+ + phosphatidylserine (dioctadecanoyl, n-C18:0) => CO2 + phosphatidylethanolamine (dioctadecanoyl, n-C18:0)  (cytosol)
   Genes: IQ3_RS0122310

80. 1-octadecanoyl-sn-glycerol 3-phosphate O-acyltransferase (n-C18:0), EC 2.3.1.51
   1-octadecanoyl-sn-glycerol 3-phosphate + Octadecanoyl-ACP (n-C18:0ACP) => acyl carrier protein + 1,2-dioctadecanoyl-sn-glycerol 3-phosphate  (cytosol)
   Genes: WP_000965703.1 or IQ3_RS0123215

81. Lysophospholipase L1 (2-acylglycerophosphotidate, n-C18:0), EC 3.1.1.5
   1-octadecanoyl-sn-glycerol 3-phosphate + H2O => Glycerol 3-phosphate + H+ + octadecanoate (n-C18:0)  (cytosol)
   Genes: WP_000487654.1 or IQ3_RS0100310

82. glycerol-3-phosphate acyltransferase (C18:1), EC 2.3.1.15
   Glycerol 3-phosphate + cis-octadec-11-enoyl-[acyl-carrier protein] (n-C18:1) => 1-octadec-11-enoyl-sn-glycerol 3-phosphate + acyl carrier protein  (cytosol)
   Genes: (WP_001272796.1 or IQ3_RS0123580) or (IQ3_RS0109420 and IQ3_RS0116425)

83. 1-octadec-7-enoyl-sn-glycerol 3-phosphate O-acyltransferase (n-C18:1), EC 2.3.1.51
   1-octadec-11-enoyl-sn-glycerol 3-phosphate + cis-octadec-11-enoyl-[acyl-carrier protein] (n-C18:1) => acyl carrier protein + 1,2-dioctadec-11-enoyl-sn-glycerol 3-phosphate  (cytosol)
   Genes: WP_000965703.1 or IQ3_RS0123215

84. CDP-diacylglycerol synthetase (n-C18:1), EC 2.7.7.41
   CTP + H+ + 1,2-dioctadec-11-enoyl-sn-glycerol 3-phosphate => CDP-1,2-dioctadec-11-enoylglycerol + Diphosphate  (cytosol)
   Genes: IQ3_RS0114550 or IQ3_RS0115050 or WP_000922446.1

85. CDP-Diacylglycerol pyrophostatase (n-C18:1), EC 3.6.1.26
   CDP-1,2-dioctadec-11-enoylglycerol + H2O => CMP + 2 H+ + 1,2-dioctadec-11-enoyl-sn-glycerol 3-phosphate  (cytosol)
   Genes: IQ3_RS0112105 or WP_000708998.1

86. Phosphatidylglycerol synthase (n-C18:1), EC 2.7.8.5
   CDP-1,2-dioctadec-11-enoylglycerol + Glycerol 3-phosphate => CMP + H+ + Phosphatidylglycerophosphate (dioctadec-11-enoyl, n-C18:1)  (cytosol)
   Genes: IQ3_RS0110965 or IQ3_RS0115055 or WP_001160187.1

87. phosphatidylglycerol phosphate phosphatase (n-C18:1), EC 3.1.3.27
   H2O + Phosphatidylglycerophosphate (dioctadec-11-enoyl, n-C18:1) => Phosphatidylglycerol (dioctadec-11-enoyl, n-C18:1) + phosphate  (cytosol)
   Genes: (IQ3_RS0118230 or WP_000154044.1) or (WP_001256538.1 or IQ3_RS0115550)

88. Phosphatidylserine syntase (n-C18:1), EC 2.7.8.8
   CDP-1,2-dioctadec-11-enoylglycerol + L-serine => CMP + H+ + phosphatidylserine (dioctadec-11-enoyl, n-C18:1)  (cytosol)
   Genes: IQ3_RS0102340

89. Phosphatidylserine decarboxylase (n-C18:1), EC 4.1.1.65
   H+ + phosphatidylserine (dioctadec-11-enoyl, n-C18:1) => CO2 + phosphatidylethanolamine (dioctadec-11-enoyl, n-C18:1)  (cytosol)
   Genes: IQ3_RS0122310

90. Lysophospholipase L1 (2-acylglycerophosphotidate, n-C18:1), EC 3.1.1.5
   1-octadec-11-enoyl-sn-glycerol 3-phosphate + H2O => Glycerol 3-phosphate + H+ + octadecenoate (n-C18:1)  (cytosol)
   Genes: WP_000487654.1 or IQ3_RS0100310

91. anteisopentadecanoyl-glycerol-3-phosphate O-acyltransferase, EC 2.3.1.15
   fa4coa,Anteiso-C15:0 CoA Anteisopentadecanoyl-CoA + Glycerol 3-phosphate + H+ => 1-anteisopentadecanoyl-sn-glycerol 3-phosphate (12-methyl-tetradecanoyl, anteiso-C15) + CoA  (cytosol)
   Genes: (IQ3_RS0123580 or WP_001272796.1) or (IQ3_RS0109420 and IQ3_RS0116425)

92. anteisopentadecanoyl-1-acylglycerol-3-phosphate O-acyltransferase, EC 2.3.1.51
   1-anteisopentadecanoyl-sn-glycerol 3-phosphate (12-methyl-tetradecanoyl, anteiso-C15) + fa4coa,Anteiso-C15:0 CoA Anteisopentadecanoyl-CoA => CoA + H+ + 1,2-dianteisopentadecanoyl-sn-glycerol 3-phosphate (12-methyl-tetradecanoyl, anteiso-C15)  (cytosol)
   Genes: IQ3_RS0123215 or WP_000965703.1

93. anteisopentadecanoyl-phosphatidate cytidylyltransferase, EC 2.7.7.41
   CTP + H+ + 1,2-dianteisopentadecanoyl-sn-glycerol 3-phosphate (12-methyl-tetradecanoyl, anteiso-C15) => CDP-1,2-dianteisopentadecanoylglycerol (12-methyl-tetradecanoyl, anteiso-C15) + Diphosphate  (cytosol)
   Genes: WP_000922446.1 or IQ3_RS0114550 or IQ3_RS0115050

94. anteisopentadecanoyl-CDPdiacylglycerolsn-glycerol-3-phosphate 3-phosphatidyltransferase, EC 2.7.8.5
   CDP-1,2-dianteisopentadecanoylglycerol (12-methyl-tetradecanoyl, anteiso-C15) + Glycerol 3-phosphate => CMP + H+ + Phosphatidylglycerophosphate (12-methyl-tetradecanoyl, anteiso-C15)  (cytosol)
   Genes: IQ3_RS0110965 or IQ3_RS0115055 or WP_001160187.1

95. anteisopentadecanoyl-Phosphatidylglycerophosphate phosphohydrolase, EC 3.1.3.27
   H2O + Phosphatidylglycerophosphate (12-methyl-tetradecanoyl, anteiso-C15) => Phosphatidylglycerol (12-methyl-tetradecanoyl, anteiso-C15) + phosphate  (cytosol)
   Genes: (IQ3_RS0118230 or WP_000154044.1) or (IQ3_RS0115550 or WP_001256538.1)

96. anteisopentadecanoyl-CDPdiacylglycerol-serine O-phosphatidyltransferase, EC 2.7.8.8
   CDP-1,2-dianteisopentadecanoylglycerol (12-methyl-tetradecanoyl, anteiso-C15) + L-serine => CMP + H+ + Phosphatidylserine (12-methyl-tetradecanoyl, anteiso-C15)  (cytosol)
   Genes: IQ3_RS0102340

97. anteisopentadecanoyl-phosphatidylserine decarboxylase, EC 4.1.1.65
   H+ + Phosphatidylserine (12-methyl-tetradecanoyl, anteiso-C15) => CO2 + Phosphatidylethanolamine (12-methyl-tetradecanoyl, anteiso-C15)  (cytosol)
   Genes: IQ3_RS0122310

98. anteisoheptadecanoyl-glycerol-3-phosphate O-acyltransferase, EC 2.3.1.15
   fa12coa,Anteiso-C17:0 CoA Anteisoheptadecanoyl-CoA + Glycerol 3-phosphate => 1-anteisoheptadecanoyl-sn-glycerol 3-phosphate (14-methyl-hexadecanoyl, anteiso-C17) + CoA  (cytosol)
   Genes: (WP_001272796.1 or IQ3_RS0123580) or (IQ3_RS0116425 and IQ3_RS0109420)

99. anteisoheptadecanoyl-1-acylglycerol-3-phosphate O-acyltransferase, EC 2.3.1.51
   1-anteisoheptadecanoyl-sn-glycerol 3-phosphate (14-methyl-hexadecanoyl, anteiso-C17) + fa12coa,Anteiso-C17:0 CoA Anteisoheptadecanoyl-CoA => CoA + 1,2-dianteisoheptadecanoyl-sn-glycerol 3-phosphate (14-methyl-hexadecanoyl, anteiso-C17)  (cytosol)
   Genes: IQ3_RS0123215 or WP_000965703.1

100. anteisoheptadecanoyl-phosphatidate cytidylyltransferase, EC 2.7.7.41
   CTP + H+ + 1,2-dianteisoheptadecanoyl-sn-glycerol 3-phosphate (14-methyl-hexadecanoyl, anteiso-C17) => CDP-1,2-dianteisoheptadecanoylglycerol (14-methyl-hexadecanoyl, anteiso-C17) + Diphosphate  (cytosol)
   Genes: IQ3_RS0115050 or IQ3_RS0114550 or WP_000922446.1

101. anteisoheptadecanoyl-CDPdiacylglycerolsn-glycerol-3-phosphate 3-phosphatidyltransferase, EC 2.7.8.5
   CDP-1,2-dianteisoheptadecanoylglycerol (14-methyl-hexadecanoyl, anteiso-C17) + Glycerol 3-phosphate => CMP + H+ + Phosphatidylglycerophosphate (14-methyl-hexadecanoyl, anteiso-C17)  (cytosol)
   Genes: IQ3_RS0110965 or IQ3_RS0115055 or WP_001160187.1

102. anteisoheptadecanoyl-Phosphatidylglycerophosphate phosphohydrolase, EC 3.1.3.27
   H2O + Phosphatidylglycerophosphate (14-methyl-hexadecanoyl, anteiso-C17) => Phosphatidylglycerol (14-methyl-hexadecanoyl, anteiso-C17) + phosphate  (cytosol)
   Genes: (IQ3_RS0118230 or WP_000154044.1) or (WP_001256538.1 or IQ3_RS0115550)

103. anteisoheptadecanoyl-CDPdiacylglycerol-serine O-phosphatidyltransferase, EC 2.7.8.8
   CDP-1,2-dianteisoheptadecanoylglycerol (14-methyl-hexadecanoyl, anteiso-C17) + L-serine => CMP + H+ + Phosphatidylserine (14-methyl-hexadecanoyl, anteiso-C17)  (cytosol)
   Genes: IQ3_RS0102340

Subsystem: Glycerophospholipid metabolism